A KEGG organism pathway
Organism: Salmonella enterica subsp. enterica serovar Heidelberg B182 (Prokaryotes > Bacteria > Enterobacteria > Salmonella)
The steps and any description are KEGG's general ones. This genome's genes are matched to them by orthology.

## Genes
* SU5_02487: DNA polymerase III theta subunit [K02345; EC 2.7.7.7]
* SU5_0907: DNA polymerase III epsilon subunit [K02342; EC 2.7.7.7]
* SU5_0880: DNA polymerase III alpha subunit [K02337; EC 2.7.7.7]
* SU5_01176: DNA polymerase III subunits gamma and tau [K02343; EC 2.7.7.7]
* SU5_01827: DNA polymerase III delta prime subunit [K02341; EC 2.7.7.7]
* SU5_01337: DNA polymerase III delta subunit [K02340; EC 2.7.7.7]
* SU5_0596: DNA polymerase III psi subunit [K02344; EC 2.7.7.7]
* SU5_0525: DNA polymerase III chi subunit [K02339; EC 2.7.7.7]
* SU5_04315: DNA polymerase III beta subunit [K02338; EC 2.7.7.7]
* SU5_0321: Replicative DNA helicase [K02314; EC 5.6.2.3]
* SU5_0982: Replicative DNA helicase [K02314; EC 5.6.2.3]
* SU5_03706: DNA primase [K02316; EC 2.7.7.101]
* SU5_0330: Single-stranded DNA-binding protein [K03111]
* SU5_0906: Ribonuclease HI [K03469; EC 3.1.26.4]
* SU5_0879: Ribonuclease HII [K03470; EC 3.1.26.4]
* SU5_0102: DNA polymerase I [K02335; EC 2.7.7.7]
* SU5_03030: DNA ligase [K01972; EC 6.5.1.2]
* SU5_04216: DNA ligase [K01972; EC 6.5.1.2]

This pathway is DNA replication - Salmonella enterica subsp. enterica serovar Heidelberg B182.
KEGG pathway shb03030
Class: Genetic Information Processing > Replication and repair

A complex network of interacting proteins and enzymes is required for DNA replication. Generally, DNA replication follows a multistep enzymatic pathway. At the DNA replication fork, a DNA helicase (DnaB or MCM complex) precedes the DNA synthetic machinery and unwinds the duplex parental DNA in cooperation with the SSB or RPA. On the leading strand, replication occurs continuously in a 5 to 3 direction, whereas on the lagging strand, DNA replication occurs discontinuously by synthesis and joining of short Okazaki fragments. In prokaryotes, the leading strand replication apparatus consists of a DNA polymerase (pol III core), a sliding clamp (beta), and a clamp loader (gamma delta complex). The DNA primase (DnaG) is needed to form RNA primers. Normally, during replication of the lagging-strand DNA template, an RNA primer is removed either by an RNase H or by the 5 to 3 exonuclease activity of DNA pol I, and the DNA ligase joins the Okazaki fragments. In eukaryotes, three DNA polymerases (alpha, delta, and epsilon) have been identified. DNA primase forms a permanent complex with DNA polymerase alpha. PCNA and RFC function as a clamp and a clamp loader. FEN 1 and RNase H1 remove the RNA from the Okazaki fragments and DNA ligase I joins the DNA.
